One subsystem of EMBL GEMs Dermacoccus nishinomiyaensis M25, a genome-scale metabolic model of Dermacoccus nishinomiyaensis M25: 22 reactions and 23 genes.
The model file names no subsystems; reactions are grouped by the subsystem or pathway that their identifiers have in BiGG, VMH, KEGG or MetaCyc, so a group may be only a fragment of its pathway.

1. Adenylosuccinate synthase, EC 6.3.4.4
   L-Aspartate + GTP + IMP → N6-(1,2-Dicarboxyethyl)-AMP + GDP + 2 H+ + Phosphate  (cytosol)
   Genes: WP_038569416.1

2. Adenylsuccinate lyase, EC 4.3.2.2
   N6-(1,2-Dicarboxyethyl)-AMP ⇌ AMP + Fumarate  (cytosol)
   Genes: WP_038566583.1

3. Adenylosuccinate lyase, EC 4.3.2.2
   (S)-2-[5-Amino-1-(5-phospho-D-ribosyl)imidazole-4-carboxamido]succinate ⇌ 5-Amino-1-(5-Phospho-D-ribosyl)imidazole-4-carboxamide + Fumarate  (cytosol)
   Genes: WP_038566583.1

4. Phosphoribosylaminoimidazolecarboxamide formyltransferase, EC 2.1.2.3
   10-Formyltetrahydrofolate + 5-Amino-1-(5-Phospho-D-ribosyl)imidazole-4-carboxamide ⇌ 5-Formamido-1-(5-phospho-D-ribosyl)imidazole-4-carboxamide + 5,6,7,8-Tetrahydrofolate  (cytosol)
   Genes: WP_038569078.1

5. IMP cyclohydrolase, EC 3.5.4.10
   H2O + IMP ⇌ 5-Formamido-1-(5-phospho-D-ribosyl)imidazole-4-carboxamide  (cytosol)
   Genes: WP_038569078.1

6. Phosphoribosylglycinamide formyltransferase, EC 2.1.2.2
   10-Formyltetrahydrofolate + N1-(5-Phospho-D-ribosyl)glycinamide ⇌ N2-Formyl-N1-(5-phospho-D-ribosyl)glycinamide + H+ + 5,6,7,8-Tetrahydrofolate  (cytosol)
   Genes: WP_051806072.1

7. Phosphoribosylformylglycinamidine synthase, EC 6.3.5.3
   ATP + N2-Formyl-N1-(5-phospho-D-ribosyl)glycinamide + L-Glutamine + H2O → ADP + 2-(Formamido)-N1-(5-phospho-D-ribosyl)acetamidine + L-Glutamate + H+ + Phosphate  (cytosol)
   Genes: WP_038569400.1 and WP_081873738.1

8. Phosphoribosylaminoimidazole synthase, EC 6.3.3.1
   ATP + 2-(Formamido)-N1-(5-phospho-D-ribosyl)acetamidine → ADP + 5-amino-1-(5-phospho-D-ribosyl)imidazole + 2 H+ + Phosphate  (cytosol)
   Genes: WP_038569390.1

9. Aspartate carbamoyltransferase, EC 2.1.3.2
   L-Aspartate + Carbamoyl phosphate → N-Carbamoyl-L-aspartate + H+ + Phosphate  (cytosol)
   Genes: WP_038568507.1

10. Dihydroorotase, EC 3.5.2.3
   (S)-Dihydroorotate + H2O ⇌ N-Carbamoyl-L-aspartate + H+  (cytosol)
   Genes: WP_038568505.1

11. CTP synthase (glutamine), EC 6.3.4.2
   ATP + L-Glutamine + H2O + UTP → ADP + CTP + L-Glutamate + 2 H+ + Phosphate  (cytosol)
   Genes: WP_038568537.1

12. Dihydoorotic acid dehydrogenase (quinone8)
   (S)-Dihydroorotate + Ubiquinone-8 → Orotate + Ubiquinol-8  (cytosol)
   Genes: DYE07_RS13440

13. Orotate phosphoribosyltransferase, EC 2.4.2.10
   Orotidine 5'-phosphate + Diphosphate ⇌ Orotate + 5-Phospho-alpha-D-ribose 1-diphosphate  (cytosol)
   Genes: WP_038570314.1

14. Glutamine phosphoribosyldiphosphate amidotransferase, EC 2.4.2.14
   L-Glutamine + H2O + 5-Phospho-alpha-D-ribose 1-diphosphate → L-Glutamate + Diphosphate + 5-Phospho-beta-D-ribosylamine  (cytosol)
   Genes: WP_038568589.1 or WP_081873737.1

15. Phosphoribosylglycinamide synthase, EC 6.3.4.13
   ATP + Glycine + 5-Phospho-beta-D-ribosylamine ⇌ ADP + N1-(5-Phospho-D-ribosyl)glycinamide + H+ + Phosphate  (cytosol)
   Genes: WP_038569408.1

16. Dihydroorotic acid (menaquinone-8)
   (S)-Dihydroorotate + Menaquinone 8 → Menaquinol 8 + Orotate  (cytosol)
   Genes: DYE07_RS13440

17. Dihydoorotic acid dehydrogenase  irreversible, EC 1.3.99.11
   (S)-Dihydroorotate + O2 → Hydrogen peroxide + Orotate  (cytosol)
   Genes: DYE07_RS13440

18. IMP dehydrogenase, EC 1.1.1.205
   H2O + IMP + NAD+ → H+ + NADH + Xanthosine 5'-phosphate  (cytosol)
   Genes: WP_038568077.1 or WP_038569108.1 or (WP_038568609.1 and WP_038569108.1 and WP_038569113.1)

19. GMP synthase, EC 6.3.5.2
   ATP + Ammonium + Xanthosine 5'-phosphate → AMP + GMP + 2 H+ + Diphosphate  (cytosol)
   Genes: WP_051805501.1

20. GMP synthase, EC 6.3.5.2
   ATP + L-Glutamine + H2O + Xanthosine 5'-phosphate → AMP + L-Glutamate + GMP + 2 H+ + Diphosphate  (cytosol)
   Genes: WP_038569103.1 or WP_051805501.1

21. Orotidine-5'-phosphate decarboxylase, EC 4.1.1.23
   H+ + Orotidine 5'-phosphate → CO2 + UMP  (cytosol)
   Genes: WP_038568498.1

22. Phosphoribosylaminoimidazolesuccinocarboxamide synthase, EC 6.3.2.6
   5-amino-1-(5-phospho-D-ribosyl)imidazole-4-carboxylate + L-Aspartate + ATP → (S)-2-[5-Amino-1-(5-phospho-D-ribosyl)imidazole-4-carboxamido]succinate + ADP + H+ + Phosphate  (cytosol)
   Genes: WP_038569406.1

Subsystem: Purine and Pyrimidine Biosynthesis